One subsystem of MethanothrixSoehngeniiGP6.mdl (vicru93/Community-scale-metabolic-modelling-in-AD), a genome-scale metabolic model of an organism or community that the file does not name: 50 reactions and 52 genes.
The model file names no subsystems; reactions are grouped by the subsystem or pathway that their identifiers have in BiGG, VMH, KEGG or MetaCyc, so a group may be only a fragment of its pathway.

reaction | equation | compartment | EC | gene rule | PMID
ATP:CMP phosphotransferase | ATP + CMP + H+ ⇌ ADP + CDP | cytosol | 2.7.4.14, 2.7.4.25 | MethanothrixSoehngeniiGP6.CDS.2573 and MethanothrixSoehngeniiGP6.CDS.2573_mRNA | -
ATP:CDP phosphotransferase | ATP + CDP ⇌ ADP + CTP | cytosol | 2.7.4.6 | MethanothrixSoehngeniiGP6.CDS.1637 and MethanothrixSoehngeniiGP6.CDS.1637_mRNA | -
2'-Deoxyuridine 5'-triphosphate:oxydized-thioredoxin 2'-oxidoreductase | CTP + trdrd → H2O + dCTP + trdox | cytosol | 1.17.4.2 | MethanothrixSoehngeniiGP6.CDS.2012 and MethanothrixSoehngeniiGP6.CDS.2012_mRNA | -
ATP:dCDP phosphotransferase | ATP + dCDP ⇌ ADP + dCTP | cytosol | 2.7.4.6 | MethanothrixSoehngeniiGP6.CDS.1637 and MethanothrixSoehngeniiGP6.CDS.1637_mRNA | -
dCTP:cytidine 5'-phosphotransferase | dCTP + Cytidine ⇌ CMP + H+ + dCDP | cytosol | 2.7.1.48 | MethanothrixSoehngeniiGP6.CDS.1828_mRNA and MethanothrixSoehngeniiGP6.CDS.1828 | -
ATP:dCMP phosphotransferase | ATP + H+ + dCMP ⇌ ADP + dCDP | cytosol | 2.7.4.14, 2.7.4.25 | MethanothrixSoehngeniiGP6.CDS.2573 and MethanothrixSoehngeniiGP6.CDS.2573_mRNA | -
dCTP:uridine 5'-phosphotransferase | Uridine + dCTP ⇌ H+ + UMP + dCDP | cytosol | 2.7.1.48 | MethanothrixSoehngeniiGP6.CDS.1828_mRNA and MethanothrixSoehngeniiGP6.CDS.1828 | -
dATP:uridine 5'-phosphotransferase | dATP + Uridine ⇌ H+ + UMP + dADP | cytosol | 2.7.1.48 | MethanothrixSoehngeniiGP6.CDS.1828_mRNA and MethanothrixSoehngeniiGP6.CDS.1828 | -
Uridine 5'-monophosphate phosphohydrolase | H2O + UMP → Phosphate + Uridine | cytosol | 3.1.3.5 | MethanothrixSoehngeniiGP6.CDS.287 and MethanothrixSoehngeniiGP6.CDS.287_mRNA | -
dTTP:uridine 5'-phosphotransferase | Uridine + TTP → H+ + UMP + dTDP | cytosol | 2.7.1.48 | MethanothrixSoehngeniiGP6.CDS.1828_mRNA and MethanothrixSoehngeniiGP6.CDS.1828 | -
dGTP:uridine 5'-phosphotransferase | dGTP + Uridine ⇌ H+ + UMP + dGDP | cytosol | 2.7.1.48 | MethanothrixSoehngeniiGP6.CDS.1828_mRNA and MethanothrixSoehngeniiGP6.CDS.1828 | -
ATP:UMP phosphotransferase | ATP + H+ + UMP ⇌ ADP + UDP | cytosol | 2.7.4.4, 2.7.4.14, 2.7.4.22 | MethanothrixSoehngeniiGP6.CDS.1890 | -
dUTP:uridine 5'-phosphotransferase | Uridine + dUTP ⇌ H+ + UMP + dUDP | cytosol | 2.7.1.48 | MethanothrixSoehngeniiGP6.CDS.1828_mRNA and MethanothrixSoehngeniiGP6.CDS.1828 | -
dUTP:cytidine 5'-phosphotransferase | dUTP + Cytidine ⇌ CMP + H+ + dUDP | cytosol | 2.7.1.48 | MethanothrixSoehngeniiGP6.CDS.1828_mRNA and MethanothrixSoehngeniiGP6.CDS.1828 | -
ATP:dUDP phosphotransferase | ATP + dUDP ⇌ ADP + dUTP | cytosol | 2.7.4.6 | MethanothrixSoehngeniiGP6.CDS.1637 and MethanothrixSoehngeniiGP6.CDS.1637_mRNA | -
dUTP nucleotidohydrolase | H2O + dUTP → PPi + 2 H+ + dUMP | cytosol | 3.6.1.19, 3.6.1.23 | MethanothrixSoehngeniiGP6.CDS.257 and MethanothrixSoehngeniiGP6.CDS.257_mRNA | -
ATP:dUMP phosphotransferase | ATP + H+ + dUMP ⇌ ADP + dUDP | cytosol | 2.7.4.4, 2.7.4.9 | MethanothrixSoehngeniiGP6.CDS.1832 and MethanothrixSoehngeniiGP6.CDS.1832_mRNA | -
2'-Deoxyuridine 5'-monophosphate phosphohydrolase | H2O + dUMP → Phosphate + Deoxyuridine | cytosol | 3.1.3.5 | MethanothrixSoehngeniiGP6.CDS.287 and MethanothrixSoehngeniiGP6.CDS.287_mRNA | -
deoxyuridine:orthophosphate 2-deoxy-D-ribosyltransferase | Phosphate + Deoxyuridine ⇌ Uracil + deoxyribose-1-phosphate | cytosol | 2.4.2.4, 2.4.2.23, 2.4.2.1, 2.4.2.3 | MethanothrixSoehngeniiGP6.CDS.548_mRNA and MethanothrixSoehngeniiGP6.CDS.548 | -
Uridine:phosphate alpha-D-ribosyltransferase | Phosphate + Uridine ⇌ Uracil + Ribose 1-phosphate | cytosol | 2.4.2.3, 2.4.2.2 | MethanothrixSoehngeniiGP6.CDS.548_mRNA and MethanothrixSoehngeniiGP6.CDS.548 | -
Cytidine:orthophosphate alpha-D-ribosyltransferase | Phosphate + Cytidine ⇌ Cytosine + Ribose 1-phosphate | cytosol | 2.4.2.2 | MethanothrixSoehngeniiGP6.CDS.548_mRNA and MethanothrixSoehngeniiGP6.CDS.548 | -
Cytosine aminohydrolase | H2O + H+ + Cytosine → NH3 + Uracil | cytosol | 3.5.4.1 | MethanothrixSoehngeniiGP6.CDS.310 and MethanothrixSoehngeniiGP6.CDS.310_mRNA | -
thymidine:phosphate deoxy-alpha-D-ribosyltransferase | Phosphate + Thymidine ⇌ Thymine + deoxyribose-1-phosphate | cytosol | 2.4.2.4, 2.4.2.2 | MethanothrixSoehngeniiGP6.CDS.548_mRNA and MethanothrixSoehngeniiGP6.CDS.548 | -
5,10-Methylenetetrahydrofolate:dUMP C-methyltransferase | 5-10-Methylenetetrahydrofolate + dUMP → dTMP + Dihydrofolate | cytosol | 2.1.1.45 | MethanothrixSoehngeniiGP6.CDS.1963 and MethanothrixSoehngeniiGP6.CDS.1963_mRNA and MethanothrixSoehngeniiGP6.CDS.1573 and MethanothrixSoehngeniiGP6.CDS.1573_mRNA | -
Thymidylate 5'-phosphohydrolase | H2O + dTMP → Phosphate + Thymidine | cytosol | 3.1.3.35, 3.1.3.5 | MethanothrixSoehngeniiGP6.CDS.287 and MethanothrixSoehngeniiGP6.CDS.287_mRNA | -
ATP:dTMP phosphotransferase | ATP + H+ + dTMP ⇌ ADP + dTDP | cytosol | 2.7.4.12, 2.7.4.13, 2.7.4.9 | MethanothrixSoehngeniiGP6.CDS.1832 and MethanothrixSoehngeniiGP6.CDS.1832_mRNA | -
ATP:dTDP phosphotransferase | ATP + dTDP ⇌ ADP + TTP | cytosol | 2.7.4.6 | MethanothrixSoehngeniiGP6.CDS.1637 and MethanothrixSoehngeniiGP6.CDS.1637_mRNA | -
dTTP:cytidine 5'-phosphotransferase | TTP + Cytidine → CMP + H+ + dTDP | cytosol | 2.7.1.48 | MethanothrixSoehngeniiGP6.CDS.1828_mRNA and MethanothrixSoehngeniiGP6.CDS.1828 | -
dGTP:cytidine 5'-phosphotransferase | dGTP + Cytidine ⇌ CMP + H+ + dGDP | cytosol | 2.7.1.48 | MethanothrixSoehngeniiGP6.CDS.1828_mRNA and MethanothrixSoehngeniiGP6.CDS.1828 | -
UTP:uridine 5'-phosphotransferase | UTP + Uridine → UDP + H+ + UMP | cytosol | 2.7.1.48 | MethanothrixSoehngeniiGP6.CDS.1828_mRNA and MethanothrixSoehngeniiGP6.CDS.1828 | -
dATP:cytidine 5'-phosphotransferase | dATP + Cytidine ⇌ CMP + H+ + dADP | cytosol | 2.7.1.48 | MethanothrixSoehngeniiGP6.CDS.1828_mRNA and MethanothrixSoehngeniiGP6.CDS.1828 | -
NADPH:oxidized-thioredoxin oxidoreductase | NADPH + H+ + trdox ⇌ NADP + trdrd | cytosol | 1.6.4.5, 1.8.1.9 | MethanothrixSoehngeniiGP6.CDS.1378_mRNA and MethanothrixSoehngeniiGP6.CDS.1378 | -
2'-Deoxyuridine 5'-triphosphate:oxydized-thioredoxin 2'-oxidoreductase | UTP + trdrd → H2O + dUTP + trdox | cytosol | 1.17.4.2 | MethanothrixSoehngeniiGP6.CDS.2012 and MethanothrixSoehngeniiGP6.CDS.2012_mRNA | -
ATP:2'-deoxy-5-hydroxymethylcytidine-5'-diphosphate phosphotransferase | ATP + 2'-Deoxy-5-hydroxymethylcytidine-5'-diphosphate → ADP + 2'-Deoxy-5-hydroxymethylcytidine-5'-triphosphate | cytosol | 2.7.4.6 | MethanothrixSoehngeniiGP6.CDS.1637 and MethanothrixSoehngeniiGP6.CDS.1637_mRNA | -
2'-Deoxycytidine 5'-monophosphate phosphohydrolase | H2O + dCMP → Phosphate + Deoxycytidine | cytosol | 3.1.3.-, 3.1.3.5 | MethanothrixSoehngeniiGP6.CDS.287 and MethanothrixSoehngeniiGP6.CDS.287_mRNA | -
Deoxycytidine aminohydrolase | H2O + H+ + Deoxycytidine → NH3 + Deoxyuridine | cytosol | 3.5.4.5, 3.5.4.14 | MethanothrixSoehngeniiGP6.CDS.3305_mRNA and MethanothrixSoehngeniiGP6.CDS.3305 | -
dCMP aminohydrolase | H2O + H+ + dCMP → NH3 + dUMP | cytosol | 3.5.4.12 | MethanothrixSoehngeniiGP6.CDS.1874 | -
(S)-Dihydroorotate amidohydrolase | H2O + S-Dihydroorotate ⇌ H+ + N-Carbamoyl-L-aspartate | cytosol | 3.5.2.3 | MethanothrixSoehngeniiGP6.CDS.1147 and MethanothrixSoehngeniiGP6.CDS.1147_mRNA | -
Cytidine-5'-monophosphate phosphohydrolase | H2O + CMP → Phosphate + Cytidine | cytosol | 3.1.3.91, 3.1.3.5 | MethanothrixSoehngeniiGP6.CDS.287 and MethanothrixSoehngeniiGP6.CDS.287_mRNA | -
Cytidine aminohydrolase | H2O + H+ + Cytidine → NH3 + Uridine | cytosol | 3.5.4.5 | MethanothrixSoehngeniiGP6.CDS.3305_mRNA and MethanothrixSoehngeniiGP6.CDS.3305 | -
5-Methylcytosine aminohydrolase | H2O + H+ + 5-Methylcytosine → NH3 + Thymine | cytosol | 3.5.4.1 | MethanothrixSoehngeniiGP6.CDS.310 and MethanothrixSoehngeniiGP6.CDS.310_mRNA | -
hydrogen-carbonate:L-glutamine amido-ligase (ADP-forming, carbamate-phosphorylating) | H2O + 2 ATP + L-Glutamine + H2CO3 → 2 ADP + Phosphate + L-Glutamate + 2 H+ + Carbamoylphosphate | cytosol | 6.3.5.5 | MethanothrixSoehngeniiGP6.CDS.996 and MethanothrixSoehngeniiGP6.CDS.84 and MethanothrixSoehngeniiGP6.CDS.995_mRNA and MethanothrixSoehngeniiGP6.CDS.996_mRNA and MethanothrixSoehngeniiGP6.CDS.995 and MethanothrixSoehngeniiGP6.CDS.84_mRNA | -
Carbamoyl-phosphate:L-aspartate carbamoyltransferase | L-Aspartate + Carbamoylphosphate → Phosphate + H+ + N-Carbamoyl-L-aspartate | cytosol | 2.1.3.2 | (MethanothrixSoehngeniiGP6.CDS.2529 and MethanothrixSoehngeniiGP6.CDS.2529_mRNA) or (MethanothrixSoehngeniiGP6.CDS.2530 and MethanothrixSoehngeniiGP6.CDS.2530_mRNA) | -
(S)-dihydroorotate:NAD+ oxidoreductase | NAD + S-Dihydroorotate ⇌ NADH + H+ + Orotate | cytosol | 1.3.1.14, 1.3.3.2 | (MethanothrixSoehngeniiGP6.CDS.2243_mRNA and MethanothrixSoehngeniiGP6.CDS.2243) or (MethanothrixSoehngeniiGP6.CDS.2242_mRNA and MethanothrixSoehngeniiGP6.CDS.2242) | -
Orotidine-5'-phosphate:diphosphate phospho-alpha-D-ribosyl-transferase | PRPP + Orotate → PPi + H+ + Orotidylic acid | cytosol | 2.4.2.10 | MethanothrixSoehngeniiGP6.CDS.1953 and MethanothrixSoehngeniiGP6.CDS.1878_mRNA and MethanothrixSoehngeniiGP6.CDS.1953_mRNA and MethanothrixSoehngeniiGP6.CDS.1878 | -
orotidine-5'-phosphate carboxy-lyase (UMP-forming) | H+ + Orotidylic acid → CO2 + UMP | cytosol | 4.1.1.23 | MethanothrixSoehngeniiGP6.CDS.2364 and MethanothrixSoehngeniiGP6.CDS.2364_mRNA | -
ATP:UDP phosphotransferase | ATP + UDP ⇌ ADP + UTP | cytosol | 2.7.4.6 | MethanothrixSoehngeniiGP6.CDS.1637 and MethanothrixSoehngeniiGP6.CDS.1637_mRNA | -
UTP:L-glutamine amido-ligase (ADP-forming) | H2O + ATP + L-Glutamine + UTP → ADP + Phosphate + L-Glutamate + CTP + 2 H+ | cytosol | 6.3.4.2 | MethanothrixSoehngeniiGP6.CDS.1482_mRNA and MethanothrixSoehngeniiGP6.CDS.1482 | -
UTP:ammonia ligase(ADP-forming) | ATP + NH3 + UTP → ADP + Phosphate + CTP + 2 H+ | cytosol | 6.3.4.2 | MethanothrixSoehngeniiGP6.CDS.1482_mRNA and MethanothrixSoehngeniiGP6.CDS.1482 | -
Cytidine-5'-monophosphate phosphoribohydrolase | H2O + CMP → ribose-5-phosphate + Cytosine | cytosol | 3.2.2.10 | - | -

Subsystem: Pyrimidine metabolism